Cholesterol metabolism in Acinetobacter baumannii MSP4 16
Subsystem of AGORA2 Acinetobacter baumannii MSP4 16, a genome-scale metabolic model of Acinetobacter baumannii MSP4 16, version 2.01. It holds 3 reactions and 2 genes.

1. Dimethylallyltranstransferase (DMATT), EC 2.5.1.1
   Dimethylallyl diphosphate + Isopentenyl diphosphate => Geranyl diphosphate + Diphosphate  (cytosol)
   Genes: unknown genes and G347_RS26630 and unknown gene

2. Geranyltranstransferase (GRTT), EC 2.5.1.10
   Geranyl diphosphate + Isopentenyl diphosphate => Farnesyl diphosphate + Diphosphate  (cytosol)
   Genes: unknown gene and G347_RS26630 and unknown genes

3. Farnesyltranstransferase (Trans, Trans, Cis-Geranylgeranyl Diphosphate-Generating) (FT), EC 2.5.1.-
   Farnesyl diphosphate + Isopentenyl diphosphate => Diphosphate + trans,trans,cis-Geranylgeranyl diphosphate  (cytosol)
   Genes: G347_RS27250